Peptidoglycan biosynthesis in Pseudomonas putida KT2440
Subsystem of RA5 (SystemsBioinformatics/pub-data), a genome-scale metabolic model of Pseudomonas putida KT2440. It holds 6 reactions and 5 genes.

1. UDP-N-acetylmuramoyl-L-alanyl-D-glutamyl-L-lysine:alanyl-D-alanine ligase (ADP-forming) (R04573), EC 6.3.2.10
   ATP + D-Alanyl-D-alanine + UDP-N-acetylmuramoyl-L-alanyl-gamma-D-glutamyl-L-lysine <=> ADP + Orthophosphate + UDPMurNAc(oyl-L-Ala-D-gamma-Glu-L-Lys-D-Ala-D-Ala)  (system)
   Genes: PP_1333

2. UDPMurAc(oyl-L-Ala-D-gamma-Glu-L-Lys-D-Ala-D-Ala):undecaprenyl-phosphate phospho-N-acetylmuramoyl-pentapeptide-transferase (R05629), EC 2.7.8.13
   UDPMurNAc(oyl-L-Ala-D-gamma-Glu-L-Lys-D-Ala-D-Ala) + di-trans,poly-cis-Undecaprenyl phosphate <=> UMP + MurAc(oyl-L-Ala-D-gamma-Glu-L-Lys-D-Ala-D-Ala)-diphospho-undecaprenol  (system)
   Genes: PP_1334

3. UDP-N-acetyl-D-glucosamine:N-acetyl-alpha-D-muramyl(oyl-L-Ala-gamma-D-Glu-L-Lys-D-Ala-D-Ala)-diphosphoundecaprenol 4-beta-N-acetylglucosaminlytransferase (R05662), EC 2.4.1.227
   UDP-N-acetyl-alpha-D-glucosamine + MurAc(oyl-L-Ala-D-gamma-Glu-L-Lys-D-Ala-D-Ala)-diphospho-undecaprenol <=> UDP + Undecaprenyl-diphospho-N-acetylmuramoyl-(N-acetylglucosamine)-L-alanyl-gamma-D-glutamyl-L-lysyl-D-alanyl-D-alanine  (system)
   Genes: PP_1337

4. undecaprenyl-diphosphate phosphohydrolase (R05627), EC 3.6.1.27
   H2O + di-trans,poly-cis-Undecaprenyl diphosphate => Orthophosphate + di-trans,poly-cis-Undecaprenyl phosphate  (system)
   Genes: PP_2862 or PP_4813

5. UDP-N-acetylmuramoyl-L-alanyl-gamma-D-glutamyl-meso-2,6-diaminopimeloyl-D-alanyl-D-alanine:undecaprenyl-phosphate phospho-N-acetylmuramoyl-pentapeptide-transferase (R05630), EC 2.7.8.13
   UDP-N-acetylmuramoyl-L-alanyl-D-glutamyl-6-carboxy-L-lysyl-D-alanyl-D-alanine + di-trans,poly-cis-Undecaprenyl phosphate => UMP + Undecaprenyl-diphospho-N-acetylmuramoyl-L-alanyl-D-glutamyl-meso-2,6-diaminopimeloyl-D-alanyl-D-alanine  (system)
   Genes: PP_1334

6. UDP-N-acetyl-D-glucosamine:undecaprenyl-diphospho-N-acetylmuramoyl-L-alanyl-gamma-D-glutamyl-meso-2,6-diaminopimeloyl-D-alanyl-D-alanine 4-beta-N-acetylglucosaminlytransferase (R05032), EC 2.4.1.227
   UDP-N-acetyl-alpha-D-glucosamine + Undecaprenyl-diphospho-N-acetylmuramoyl-L-alanyl-D-glutamyl-meso-2,6-diaminopimeloyl-D-alanyl-D-alanine => UDP + Undecaprenyl-diphospho-N-acetylmuramoyl-(N-acetylglucosamine)-L-alanyl-D-glutamyl-meso-2,6-diaminopimeloyl-D-alanyl-D-alanine  (system)
   Genes: PP_1337

Genes: PP_1333, PP_1337, PP_2862, PP_4813, PP_1334